Sulfur cycle - Leptospirillum ferriphilum ML-04
KEGG pathway lfi01320
Organism: Leptospirillum ferriphilum ML-04 (Prokaryotes > Bacteria > Nitrospirota > Leptospirillum)
Genes are placed on KEGG's reference pathway by orthology. The organism may not use every step.
Class: Pathway map

Sulfur is one of the six most common chemical elements CHNOPS that constitute living organisms. This map shows a biogeochemical cycle of sulfur compounds and how different microorganisms are responsible for chemical transformations under different environments including atmospheric, hydrospheric and lithospheric environments. Details of chemical reactions and responsible enzymes are shown in map00920 for Sulfur metabolism. Here chemical transformations are represented by KEGG modules, including sulfur reduction from elemental sulfur to hydrogen sulfide by sulfur-reducing bacteria and archaea, sulfide oxidation from hydrogen sulfide to elemental sulfur by sulfur-oxidizing phototrophs, sulfur oxidataion from thiosulfate to sulfate by sulfur-oxidizing chemotrophs, dissimilatory sulfate reduction by sulfate-reducing bacteria and archaea, and assimilatory sulfate reduction by both prokaryotes and eukaryotes excluding animals.

Dissimilatory sulfate reduction, sulfate => H2S (module M00596, partly present):
Step 1: Sulfate => Adenylyl sulfate. ATP + Sulfate <=> Diphosphate + Adenylyl sulfate (R00529, EC 2.7.7.4). Catalysed by sulfate adenylyltransferase: sat (LFML04_0491).
Step 2: Adenylyl sulfate => Sulfite. AMP + Sulfite + FAD <=> Adenylyl sulfate + FADH2 (R08553, EC 1.8.99.2). Catalysed by adenylylsulfate reductase, subunit A: LFML04_0489; adenylylsulfate reductase, subunit B: LFML04_0490.
Step 3: Sulfite => Protein-trisulfide. Reaction R00861. No gene is listed for this step.
Step 4: Protein-trisulfide => Hydrogen sulfide. Reaction R13227. No gene is listed for this step.

Further reactions:
* Thiosulfate => Tetrathionate. 2 Thiosulfate + 2 Ferricytochrome c <=> Tetrathionate + 2 Ferrocytochrome c (R00029, EC 1.8.2.2). Catalysed by thiosulfate dehydrogenase: LFML04_0974, LFML04_0975, LFML04_0989.
* Hydrogen sulfide => L-Cysteine. O-Acetyl-L-serine + Hydrogen sulfide <=> L-Cysteine + Acetate (R00897, EC 2.5.1.47). Catalysed by cysteine synthase: LFML04_0887.

Other genes on the map:
* LFML04_1409: nitrite/sulfite reductase [K00392; EC 1.8.7.1]

Modules complete in this genome:
* Cysteine biosynthesis, serine => cysteine (M00021)
* Sulfur oxidation, tetrathionate intermediate (S4I) pathway, thiosulfate => sulfur + sulfate + thiosulfate (M00984)
